A KEGG organism pathway
Organism: Mycobacterium tuberculosis KZN 605 (Prokaryotes > Bacteria > Actinomycetota > Mycobacterium)
Derived from the reference map by orthology, which does not show that the pathway is active here.

[Reaction sequence 1]
(1) Acetyl-CoA + Oxaloacetate <=> Citrate. Citrate + CoA <=> Acetyl-CoA + H2O + Oxaloacetate (R00351, EC 2.3.3.1, 2.3.3.5). Catalysed by citrate synthase: TBXG_003078, TBXG_003071, TBXG_002832.
(2) Citrate <=> cis-Aconitate. Citrate <=> cis-Aconitate + H2O (R01325, EC 4.2.1.3). Catalysed by aconitate hydratase: TBXG_002485.
(3) cis-Aconitate <=> Isocitrate. Isocitrate <=> cis-Aconitate + H2O (R01900, EC 4.2.1.3). Catalysed by aconitate hydratase: TBXG_002485.
(4) Isocitrate => Glyoxylate. Isocitrate <=> Succinate + Glyoxylate (R00479, EC 4.1.3.1). Catalysed by isocitrate/methylisocitrate lyase: TBXG_004002, TBXG_004003, TBXG_000467.
(5) Acetyl-CoA + Glyoxylate <=> (S)-Malate. (S)-Malate + CoA <=> Acetyl-CoA + H2O + Glyoxylate (R00472, EC 2.3.3.9). Catalysed by malate synthase: TBXG_002139.
(6) (S)-Malate <=> Oxaloacetate. (S)-Malate + NAD+ <=> Oxaloacetate + NADH + H+ (R00342, EC 1.1.1.37). Catalysed by malate dehydrogenase: TBXG_002721.

[Reaction sequence 2]
(1) Propanoyl-CoA => (S)-Methylmalonyl-CoA. ATP + Propanoyl-CoA + HCO3- <=> ADP + Orthophosphate + (S)-Methylmalonyl-CoA (R01859, EC 6.4.1.3). Catalysed by acetyl-CoA/propionyl-CoA/long-chain acyl-CoA carboxylase, biotin carboxylase, biotin carboxyl carrier protein: TBXG_003313; acetyl-CoA/propionyl-CoA carboxylase carboxyl transferase subunit: TBXG_001715; propionyl-CoA/long-chain acyl-CoA carboxylase carboxyl transferase subunit: TBXG_003308; acyl-CoA carboxylase epsilon subunit: TBXG_003309.
(2) (S)-Methylmalonyl-CoA => (R)-Methylmalonyl-CoA. (R)-Methylmalonyl-CoA <=> (S)-Methylmalonyl-CoA (R02765, EC 5.1.99.1). Catalysed by methylmalonyl-CoA/ethylmalonyl-CoA epimerase: TBXG_002637.
(3) (R)-Methylmalonyl-CoA <=> Succinyl-CoA (R00833, EC 5.4.99.2). Catalysed by methylmalonyl-CoA mutase: TBXG_002466, TBXG_002467.

[Further reactions]
  Acetyl-CoA => Acetoacetyl-CoA. 2 Acetyl-CoA <=> CoA + Acetoacetyl-CoA (R00238, EC 2.3.1.9). Catalysed by acetyl-CoA C-acetyltransferase: TBXG_000246, TBXG_002109, TBXG_003110, TBXG_003054, TBXG_003561, TBXG_003571, TBXG_002635, TBXG_002893, TBXG_003538.
  (2S)-Ethylmalonyl-CoA <=> (2R)-Ethylmalonyl-CoA (R09979, EC 5.1.99.1). Catalysed by methylmalonyl-CoA/ethylmalonyl-CoA epimerase: TBXG_002637.
  2-Phosphoglycolate => Glycolate. 2-Phosphoglycolate + H2O <=> Glycolate + Orthophosphate (R01334, EC 3.1.3.18). Catalysed by phosphoglycolate phosphatase: TBXG_001729.
  Glycolate + Oxygen <=> Glyoxylate + Hydrogen peroxide (R00475, EC 1.1.3.15). Catalysed by glycolate dehydrogenase FAD-linked subunit: TBXG_001687, TBXG_002704.
  Glycine => L-Serine. 5,10-Methylenetetrahydrofolate + Glycine + H2O <=> Tetrahydrofolate + L-Serine (R00945, EC 2.1.2.1). Catalysed by glycine hydroxymethyltransferase: TBXG_000070, TBXG_002871.
  Glycine => Ammonia. Glycine + Tetrahydrofolate + NAD+ <=> 5,10-Methylenetetrahydrofolate + Ammonia + CO2 + NADH + H+ (R01221, EC 1.4.1.27). Catalysed by glycine cleavage system P protein (glycine dehydrogenase): TBXG_002145; dihydrolipoyl dehydrogenase: TBXG_000462; glycine cleavage system T protein (aminomethyltransferase): TBXG_001752; glycine cleavage system H protein: TBXG_002150.
  Oxalyl-CoA => Formyl-CoA. Oxalyl-CoA <=> Formyl-CoA + CO2 (R01908, EC 4.1.1.8). Catalysed by oxalyl-CoA decarboxylase: TBXG_000119.
  2-Oxoglutarate + Glyoxylate => 2-Hydroxy-3-oxoadipate. 2-Hydroxy-3-oxoadipate + CO2 <=> 2-Oxoglutarate + Glyoxylate (R00474, EC 2.2.1.5). Catalysed by multifunctional 2-oxoglutarate metabolism enzyme: TBXG_002713.
  Glycolate => Glyoxylate. Glycolate + Acceptor <=> Glyoxylate + Reduced acceptor (R00476, EC 1.1.99.14). Catalysed by glycolate dehydrogenase FAD-linked subunit: TBXG_001687, TBXG_002704.
  L-Glutamate => L-Glutamine. ATP + L-Glutamate + Ammonia <=> ADP + Orthophosphate + L-Glutamine (R00253, EC 6.3.1.2). Catalysed by glutamine synthetase: TBXG_002098, TBXG_001740, TBXG_001742, TBXG_001100.
  D-Glycerate => 2-Phospho-D-glycerate. D-Glycerate + ATP <=> 2-Phospho-D-glycerate + ADP (R08572, EC 2.7.1.165). Catalysed by glycerate 2-kinase: TBXG_001758.
  Acetate => Acetyl-CoA. ATP + Acetate + CoA <=> AMP + Diphosphate + Acetyl-CoA (R00235, EC 6.2.1.1). Catalysed by acetyl-CoA synthetase: TBXG_003680.
  N-Formylderivatives => Formate. 10-Formyltetrahydrofolate + H2O <=> Formate + Tetrahydrofolate (R00944, EC 3.5.1.10). Catalysed by formyltetrahydrofolate deformylase: TBXG_000997.

[Compounds on the reference map, across all species]
Oxygen; CO2; Ammonia; Pyruvate; Acetyl-CoA; L-Glutamate; 2-Oxoglutarate; Hydrogen peroxide; Acetate; Oxaloacetate; Glycine; Succinate; Glyoxylate; Formate; L-Glutamine; L-Serine; Succinyl-CoA; Propanoyl-CoA; Glycerone phosphate; Butanoyl-CoA; (S)-Malate; Citrate; Glycolate; Hydroxypyruvate; 3-Phospho-D-glycerate; Oxalate; D-Glycerate; Glycolaldehyde; Isocitrate; Oxalyl-CoA; Acetoacetyl-CoA; cis-Aconitate; meso-Tartaric acid; 2-Phospho-D-glycerate; (S)-Methylmalonyl-CoA; Formyl-CoA; Crotonoyl-CoA; Pentanoyl-CoA; (R,R)-Tartaric acid; Dihydroxyfumarate; 2-Phosphoglycolate; 4-Hydroxy-2-oxoglutarate; 2-Hydroxy-3-oxopropanoate; D-Ribulose 1,5-bisphosphate; (R)-Methylmalonyl-CoA; Ethylene glycol; Mesaconate; 3-Ethylmalate; 3-Oxalomalate; 3-Propylmalate; Formyl phosphate; 2-Hydroxy-3-oxoadipate; 2-Hydroxy-3-oxosuccinate; trans-2,3-Epoxysuccinate; (R)-3-Hydroxybutanoyl-CoA; L-threo-3-Methylaspartate; L-Malyl-CoA; L-erythro-3-Methylmalyl-CoA; 2-Methylfumaryl-CoA; N-Formylderivatives; (2S)-Ethylmalonyl-CoA; (2S)-Methylsuccinyl-CoA; (2R)-Ethylmalonyl-CoA; D-Ribulose 1-phosphate

Name of this pathway: Glyoxylate and dicarboxylate metabolism - Mycobacterium tuberculosis KZN 605
KEGG pathway mtz00630
Class: Metabolism > Carbohydrate metabolism

[Modules complete in this genome]
  Glyoxylate cycle (M00012)
  Propanoyl-CoA metabolism, propanoyl-CoA => succinyl-CoA (M00741)
  Glycine cleavage system (M00621)

[Related pathways]
  Glycolysis / Gluconeogenesis; Citrate cycle (TCA cycle); Pentose phosphate pathway; Ascorbate and aldarate metabolism; Fatty acid degradation; Purine metabolism; Alanine, aspartate and glutamate metabolism; Glycine, serine and threonine metabolism; Pyruvate metabolism; Carbon fixation by Calvin cycle; Vitamin B6 metabolism; Nitrogen metabolism
